Pathway: Cysteine and methionine metabolism - Bordetella pertussis CS
KEGG pathway bpc00270
Organism: Bordetella pertussis CS (Prokaryotes > Bacteria > Betaproteobacteria > Bordetella)
Derived from the reference map by orthology, which does not show that the pathway is active here.
Class: Metabolism > Amino acid metabolism

## Methionine biosynthesis, aspartate => homoserine => methionine (module M00017, partly present)
1) L-Aspartate => 4-Phospho-L-aspartate. ATP + L-Aspartate <=> ADP + 4-Phospho-L-aspartate (R00480, EC 2.7.2.4). Catalysed by aspartate kinase: ask (BPTD_1885).
2) 4-Phospho-L-aspartate => L-Aspartate 4-semialdehyde. L-Aspartate 4-semialdehyde + Orthophosphate + NADP+ <=> 4-Phospho-L-aspartate + NADPH + H+ (R02291, EC 1.2.1.11). Catalysed by aspartate-semialdehyde dehydrogenase: asd (BPTD_1467).
3) L-Aspartate 4-semialdehyde <=> L-Homoserine. L-Homoserine + NAD+ <=> L-Aspartate 4-semialdehyde + NADH + H+ (R01773, EC 1.1.1.3). Catalysed by homoserine dehydrogenase: BPTD_2737. Alternatively: L-Homoserine + NADP+ <=> L-Aspartate 4-semialdehyde + NADPH + H+ (R01775, EC 1.1.1.3). Catalysed by homoserine dehydrogenase: BPTD_2737.
4) L-Homoserine <=> O-Succinyl-L-homoserine. Succinyl-CoA + L-Homoserine <=> CoA + O-Succinyl-L-homoserine (R01777, EC 2.3.1.46). Catalysed by homoserine O-acetyltransferase/O-succinyltransferase: metX (BPTD_0046).
5) O-Succinyl-L-homoserine => L-Cystathionine. Reaction R03260. No gene is listed for this step.
6) From the product of step 3: L-Homoserine => O-Phospho-L-homoserine. Reaction R01771. No gene is listed for this step.
7) O-Phospho-L-homoserine => L-Cystathionine. Reaction R13363. No gene is listed for this step.
8) L-Cystathionine => L-Homocysteine. L-Cystathionine + H2O <=> L-Homocysteine + Ammonia + Pyruvate (R01286, EC 4.4.1.13). Catalysed by cysteine-S-conjugate beta-lyase: metC (BPTD_0110), metC (BPTD_0812).
9) L-Homocysteine => L-Methionine. 5-Methyltetrahydrofolate + L-Homocysteine <=> Tetrahydrofolate + L-Methionine (R00946, EC 2.1.1.13). Catalysed by 5-methyltetrahydrofolate--homocysteine methyltransferase: metH (BPTD_3541). Alternatively: 5-Methyltetrahydropteroyltri-L-glutamate + L-Homocysteine <=> Tetrahydropteroyltri-L-glutamate + L-Methionine (R04405, EC 2.1.1.14). Catalysed by 5-methyltetrahydropteroyltriglutamate--homocysteine methyltransferase: metE (BPTD_2503).

## Methionine degradation (module M00035, partly present)
1) L-Methionine => S-Adenosyl-L-methionine. Orthophosphate + Diphosphate + S-Adenosyl-L-methionine <=> ATP + L-Methionine + H2O (R00177, EC 2.5.1.6). Catalysed by S-adenosylmethionine synthetase: metK (BPTD_3035).
2) S-Adenosyl-L-methionine => S-Adenosyl-L-homocysteine. Reaction R04858. No gene is listed for this step.
3) S-Adenosyl-L-homocysteine => L-Homocysteine. S-Adenosyl-L-homocysteine + H2O <=> Adenosine + L-Homocysteine (R00192, EC 3.13.2.1). Catalysed by adenosylhomocysteinase: acyH (BPTD_3032).
4) L-Serine + L-Homocysteine => L-Cystathionine. Reaction R01290. No gene is listed for this step.

## Further reactions
5'-Methylthioadenosine => S-Methyl-5-thio-D-ribose 1-phosphate. 5'-Methylthioadenosine + Orthophosphate <=> Adenine + S-Methyl-5-thio-D-ribose 1-phosphate (R01402, EC 2.4.2.28). Catalysed by purine-nucleoside/S-methyl-5'-thioadenosine phosphorylase / adenosine deaminase: BPTD_1140.
4-Methylthio-2-oxobutanoic acid => L-Methionine. 4-Methylthio-2-oxobutanoic acid + L-Glutamate <=> L-Methionine + 2-Oxoglutarate (R07396, EC 2.6.1.57). Catalysed by aromatic-amino-acid transaminase: tyrB (BPTD_1772), tyrB (BPTD_2810).
L-Serine <=> O-Acetyl-L-serine. L-Serine + Acetyl-CoA <=> O-Acetyl-L-serine + CoA (R00586, EC 2.3.1.30). Catalysed by serine O-acetyltransferase: srpH (BPTD_1942).
Methanethiol => L-Methionine. O-Acetyl-L-homoserine + Methanethiol <=> L-Methionine + Acetate (R00651, EC 2.5.1.49). Catalysed by O-acetylhomoserine (thiol)-lyase: BPTD_3475.
L-Homoserine => O-Acetyl-L-homoserine. Acetyl-CoA + L-Homoserine <=> CoA + O-Acetyl-L-homoserine (R01776, EC 2.3.1.31). Catalysed by homoserine O-acetyltransferase/O-succinyltransferase: metX.
O-Acetyl-L-homoserine => L-Homocysteine. O-Acetyl-L-homoserine + Hydrogen sulfide <=> L-Homocysteine + Acetate (R01287, EC 2.5.1.49). Catalysed by O-acetylhomoserine (thiol)-lyase: BPTD_3475.
O-Acetyl-L-homoserine => L-Homocysteine. O-Acetyl-L-homoserine + Thiosulfate + Thioredoxin + H+ <=> L-Homocysteine + Sulfite + Thioredoxin disulfide + Acetate (R02026). Catalysed by O-acetylhomoserine (thiol)-lyase: BPTD_3475.
2-Oxobutanoate <=> (S)-2-Aminobutanoate. (S)-2-Aminobutanoate + 2-Oxoglutarate <=> 2-Oxobutanoate + L-Glutamate (R10991, EC 2.6.1.42). Catalysed by branched-chain amino acid aminotransferase: ilvE (BPTD_3351), BPTD_3518.
gamma-L-Glutamyl-L-2-aminobutyrate => Ophthalmate. ATP + gamma-L-Glutamyl-L-2-aminobutyrate + Glycine <=> ADP + Orthophosphate + Ophthalmate (R10994, EC 6.3.2.3). Catalysed by glutathione synthase: gshB (BPTD_1481).
L-Cysteine <=> Pyruvate. L-Cysteine + H2O <=> Hydrogen sulfide + Pyruvate + Ammonia (R00782, EC 4.4.1.13). Catalysed by cysteine-S-conjugate beta-lyase: metC.
3-Sulfino-L-alanine => 3-Sulfinylpyruvate. 3-Sulfino-L-alanine + 2-Oxoglutarate <=> 3-Sulfinylpyruvate + L-Glutamate (R02619, EC 2.6.1.1). Catalysed by aspartate aminotransferase: aspC (BPTD_1176).
Mercaptopyruvate => 3-Mercaptolactate. 3-Mercaptolactate + NAD+ <=> Mercaptopyruvate + NADH + H+ (R03104, EC 1.1.1.27). Catalysed by L-lactate dehydrogenase: ldh (BPTD_0374).
Mercaptopyruvate => Pyruvate. Mercaptopyruvate + Thioredoxin <=> Hydrogen sulfide + Pyruvate + Thioredoxin disulfide (R03105, EC 2.8.1.2). Catalysed by thiosulfate/3-mercaptopyruvate sulfurtransferase: BPTD_2240.
L-Cysteine <=> Mercaptopyruvate. L-Cysteine + 2-Oxoglutarate <=> Mercaptopyruvate + Glutamate (R00896, EC 2.6.1.1). Catalysed by aspartate aminotransferase: aspC.
L-Cysteate <=> 3-Sulfopyruvate. L-Cysteate + 2-Oxoglutarate <=> 3-Sulfopyruvate + L-Glutamate (R02433, EC 2.6.1.1). Catalysed by aspartate aminotransferase: aspC.
L-Cystine => Thiocysteine. L-Cystine + H2O <=> Pyruvate + Ammonia + Thiocysteine (R02408, EC 4.4.1.13). Catalysed by cysteine-S-conjugate beta-lyase: metC.
L-Serine => Dehydroalanine. L-Serine <=> Dehydroalanine + H2O (R00590, EC 4.3.1.17). Catalysed by L-serine dehydratase: sdaA (BPTD_1248).
O-Phospho-L-serine <=> 3-Phosphonooxypyruvate. O-Phospho-L-serine + 2-Oxoglutarate <=> 3-Phosphonooxypyruvate + L-Glutamate (R04173, EC 2.6.1.52). Catalysed by phosphoserine aminotransferase: serC (BPTD_0941).
3-Phosphonooxypyruvate <=> 3-Phospho-D-glycerate. 3-Phospho-D-glycerate + NAD+ <=> 3-Phosphonooxypyruvate + NADH + H+ (R01513, EC 1.1.1.95). Catalysed by D-3-phosphoglycerate dehydrogenase / 2-oxoglutarate reductase: serA (BPTD_0152).
O-Acetyl-L-serine => S-Sulfo-L-cysteine. O-Acetyl-L-serine + Thiosulfate <=> S-Sulfo-L-cysteine + Acetate (R03132, EC 2.5.1.144). Catalysed by S-sulfo-L-cysteine synthase (O-acetyl-L-serine-dependent): cysM (BPTD_0954).
L-Methionine S-oxide => L-Methionine. L-Methionine + Thioredoxin disulfide + H2O <=> L-Methionine S-oxide + Thioredoxin (R02025, EC 1.8.4.14). Catalysed by L-methionine (R)-S-oxide reductase: BPTD_3631.
(2R)-3-Sulfolactate <=> 3-Sulfopyruvate. (2R)-3-Sulfolactate + NAD+ <=> 3-Sulfopyruvate + NADH + H+ (R07136, EC 1.1.1.37). Catalysed by malate dehydrogenase: mdH (BPTD_2323).
